Pathway: Lysine degradation - Staphylococcus aureus MS4
KEGG pathway sams00310
Organism: Staphylococcus aureus MS4 (Prokaryotes > Bacteria > Bacilli > Staphylococcus)
Genes are placed on KEGG's reference pathway by orthology. The organism may not use every step.
Class: Metabolism > Amino acid metabolism

[Reactions]
  Glutaryl-CoA => Crotonoyl-CoA. Glutaryl-CoA + Electron-transferring flavoprotein <=> Crotonoyl-CoA + Reduced electron-transferring flavoprotein + CO2 (R02488, EC 1.3.8.6). Catalysed by glutaryl-CoA dehydrogenase: NI36_01050.
  Acetoacetyl-CoA => Acetyl-CoA. 2 Acetyl-CoA <=> CoA + Acetoacetyl-CoA (R00238, EC 2.3.1.9). Catalysed by acetyl-CoA C-acetyltransferase: NI36_01680, NI36_02865.
  [Dihydrolipoyllysine-residue succinyltransferase] S-glutaryldihydrolipoyllysine => Glutaryl-CoA. Glutaryl-CoA + Enzyme N6-(dihydrolipoyl)lysine <=> CoA + [Dihydrolipoyllysine-residue succinyltransferase] S-glutaryldihydrolipoyllysine (R02571, EC 2.3.1.61). Catalysed by 2-oxoglutarate dehydrogenase E2 component (dihydrolipoamide succinyltransferase): NI36_06975.
  Enzyme N6-(dihydrolipoyl)lysine => Enzyme N6-(lipoyl)lysine. Enzyme N6-(dihydrolipoyl)lysine + NAD+ <=> Enzyme N6-(lipoyl)lysine + NADH + H+ (R07618, EC 1.8.1.4). Catalysed by dihydrolipoyl dehydrogenase: NI36_08200, NI36_05265.
  D-Lysine <=> 6-Amino-2-oxohexanoate. D-Lysine + 2-Oxo acid <=> 6-Amino-2-oxohexanoate + D-Amino acid (R02851, EC 2.6.1.21). Catalysed by D-alanine transaminase: NI36_09385.
  4-Trimethylammoniobutanal => 4-Trimethylammoniobutanoate. 4-Trimethylammoniobutanal + NAD+ + H2O <=> 4-Trimethylammoniobutanoate + NADH + H+ (R03283, EC 1.2.1.3). Catalysed by aldehyde dehydrogenase (NAD+): NI36_00770, NI36_10415.
